EMBL GEMs Lactobacillus paracasei subsp paracasei JCM 8130: Alternate Carbon Metabolism
Organism: Lactobacillus paracasei subsp paracasei JCM 8130
67 reactions and 64 genes.
The model file names no subsystems; reactions are grouped by the subsystem or pathway that their identifiers have in BiGG, VMH, KEGG or MetaCyc, so a group may be only a fragment of its pathway.

reaction | equation | compartment | EC | gene rule | PMID
5DGLCNR: 5-dehydro-D-gluconate reductase | 5-Dehydro-D-gluconate + H+ + NADPH <=> D-Gluconate + NADP+ | cytosol | 1.1.1.69 | WP_003595697.1 | -
GNK: Gluconokinase | ATP + D-Gluconate => 6-Phospho-D-gluconate + ADP + H+ | cytosol | 2.7.1.12 | WP_003563002.1 | -
AB6PGH: Arbutin 6-phosphate glucohydrolase | Arbutin 6-phosphate + H2O => D-Glucose 6-phosphate + Hydroquinone | cytosol | 3.2.1.86 | WP_003566039.1 or WP_003661916.1 or WP_032780949.1 | -
PGMT: Phosphoglucomutase | D-Glucose 1-phosphate <=> D-Glucose 6-phosphate | cytosol | 5.4.2.5 | WP_003565017.1 or WP_003661280.1 | -
ACM6PH: N-acetylmuramate 6-phosphate hydrolase | N-acetylmuramate 6-phosphate + H2O => N-Acetyl-D-glucosamine 6-phosphate + D-Lactate | cytosol | 4.2.1.126 | WP_003662168.1 | -
AGDC: N-acetylglucosamine-6-phosphate deacetylase | N-Acetyl-D-glucosamine 6-phosphate + H2O => Acetate + D-Glucosamine 6-phosphate | cytosol | 3.5.1.25 | WP_003575514.1 | -
G6PDA: Glucosamine-6-phosphate deaminase | D-Glucosamine 6-phosphate + H2O => D-Fructose 6-phosphate + Ammonium | cytosol | 3.5.99.6 | WP_016365389.1 | -
F6PP: D-fructose 6-phosphate phosphatase | D-Fructose 6-phosphate + H2O => D-Fructose + Phosphate | cytosol | - | WP_003662288.1 or WP_003662366.1 | -
HEX7: Hexokinase (D-fructose:ATP) | ATP + D-Fructose => ADP + D-Fructose 6-phosphate + H+ | cytosol | 2.7.1.4 | - | -
M1PD: Mannitol-1-phosphate 5-dehydrogenase | D-Mannitol 1-phosphate + NAD+ <=> D-Fructose 6-phosphate + H+ + NADH | cytosol | 1.1.1.17 | WP_003568386.1 or WP_032781056.1 | -
MAN6PI: Mannose-6-phosphate isomerase | D-Mannose 6-phosphate <=> D-Fructose 6-phosphate | cytosol | 5.3.1.8 | WP_003592893.1 | -
AMANAPEr: N-acetylmannosamine 6-phosphate epimerase | N-Acetyl-D-mannosamine 6-phosphate <=> N-Acetyl-D-glucosamine 6-phosphate | cytosol | 5.1.3.9 | - | -
AMANK: N-acetyl-D-mannosamine kinase | N-Acetyl-D-mannosamine + ATP => N-Acetyl-D-mannosamine 6-phosphate + ADP + H+ | cytosol | 2.7.1.60 | WP_003564222.1 | -
ARABDI: L-fucose isomerase | D Arabinose <=> D-Ribulose | cytosol | 5.3.1.3 | WP_012491883.1 | -
ASCBPL: L-ascorbate 6-phosphate lactonase | L-ascorbate-6-phosphate + H2O => 3-keto-L-gulonate-6-phosphate + H+ | cytosol | 3.1.1.- | WP_003571790.1 | -
KG6PDC: 3-keto-L-gulonate 6-phosphate decarboxylase | 3-keto-L-gulonate-6-phosphate + H+ => CO2 + L-Xylulose 5-phosphate | cytosol | 4.1.1.85 | WP_003568031.1 | -
X5PL3E: L-xylulose 5-phosphate 3-epimerase | L-Xylulose 5-phosphate => L-Ribulose 5-phosphate | cytosol | 5.1.3.22 | WP_003662486.1 | -
RBP4E: L-ribulose-phosphate 4-epimerase | L-Ribulose 5-phosphate <=> D-Xylulose 5-phosphate | cytosol | 5.1.3.4 | WP_003568027.1 or WP_003662576.1 | -
BGLA1: 6-phospho-beta-glucosidase | H2O + 6pgg c => D-Glucose 6-phosphate + D-Glucose | cytosol | - | WP_003566039.1 | -
DDGLK: 2-dehydro-3-deoxygluconokinase | 2-Dehydro-3-deoxy-D-gluconate + ATP => 2-Dehydro-3-deoxy-D-gluconate 6-phosphate + ADP + H+ | cytosol | 2.7.1.45 | WP_003662531.1 | -
DRBK: Deoxyribokinase | ATP + Deoxyribose => 2-Deoxy-D-ribose 5-phosphate + ADP + H+ | cytosol | 2.7.1.15 | WP_003563212.1 | -
DRPA: Deoxyribose-phosphate aldolase | 2-Deoxy-D-ribose 5-phosphate => Acetaldehyde + Glyceraldehyde 3-phosphate | cytosol | 4.1.2.4 | WP_003563099.1 | -
DDPGALA: 2-dehydro-3-deoxy-6-phosphogalactonate aldolase | 2-Dehydro-3-deoxy-D-galactonate 6-phosphate <=> Glyceraldehyde 3-phosphate + Pyruvate | cytosol | 4.1.2.55 | WP_025376308.1 | -
TGBPA: Tagatose-bisphosphate aldolase | D-Tagatose 1,6-biphosphate <=> Dihydroxyacetone phosphate + Glyceraldehyde 3-phosphate | cytosol | 4.1.2.40 | WP_003662846.1 | -
G3PD2: Glycerol-3-phosphate dehydrogenase (NADP) | Glycerol 3-phosphate + NADP+ <=> Dihydroxyacetone phosphate + H+ + NADPH | cytosol | 1.1.1.94 | WP_003583985.1 | -
PPM2: Phosphopentomutase 2 (deoxyribose) | 2-Deoxy-D-ribose 1-phosphate <=> 2-Deoxy-D-ribose 5-phosphate | cytosol | 5.4.2.7 | WP_003661466.1 | -
FAO4: Fatty acid oxidation (Butanoyl-CoA ) | Butanoyl-CoA + FAD + H2O + NAD+ => Acetoacetyl-CoA + FADH2 + H+ + NADH | cytosol | - | - | -
FFSD: Beta-fructofuranosidase | H2O + Sucrose 6-phosphate => D-Fructose + D-Glucose 6-phosphate | cytosol | 3.2.1.26 | WP_003662018.1 | -
FRUK: Fructose-1-phosphate kinase | ATP + D-Fructose 1-phosphate => ADP + D-Fructose 1,6-bisphosphate + H+ | cytosol | 2.7.1.56 | WP_003565298.1 | -
GALCTND: Galactonate dehydratase | D-Galactonate => 2-Dehydro-3-deoxy-D-galactonate + H2O | cytosol | 4.2.1.6 | WP_004271180.1 or WP_025376308.1 | -
DDGALK: 2-dehydro-3-deoxygalactonokinase | 2-Dehydro-3-deoxy-D-galactonate + ATP => 2-Dehydro-3-deoxy-D-galactonate 6-phosphate + ADP + H+ | cytosol | 2.7.1.58 | - | -
GALS3: A-galactosidase (melibiose) | H2O + Melibiose => D-Galactose + D-Glucose | cytosol | 3.2.1.22 | WP_003661263.1 or WP_003661300.1 or WP_016377497.1 or WP_016383539.1 | -
GALKr: Galactokinase | ATP + D-Galactose <=> ADP + Alpha-D-Galactose 1-phosphate + H+ | cytosol | 2.7.1.6 | WP_003662836.1 | -
UGLT: UDPglucose--hexose-1-phosphate uridylyltransferase | Alpha-D-Galactose 1-phosphate + UDPglucose <=> D-Glucose 1-phosphate + UDPgalactose | cytosol | 2.7.7.12 | - | -
UDPG4E: UDPglucose 4-epimerase | UDPglucose <=> UDPgalactose | cytosol | 5.1.3.2 | WP_003563715.1 or WP_016365952.1 | -
HPYRRx: Hydroxypyruvate reductase (NADH) | H+ + Hydroxypyruvate + NADH => (R)-Glycerate + NAD+ | cytosol | 1.1.1.81 | WP_003562906.1 or WP_003587152.1 | -
IDOND: L-idonate 5-dehydrogenase | 5-Dehydro-D-gluconate + H+ + NADH <=> L-Idonate + NAD+ | cytosol | 1.1.1.366 | - | -
INOSR: Ketoinositol reductase | Myo-Inositol + NADP+ <=> H+ + NADPH + 2-Inosose | cytosol | - | WP_003661234.1 | -
LCADi: Lactaldehyde dehydrogenase | H2O + L-Lactaldehyde + NAD+ => 2 H+ + L-Lactate + NADH | cytosol | 1.2.1.22 | WP_003661721.1 | -
LCARS: Lacaldehyde reductase (S-propane-1,2-diol forming) | H+ + L-Lactaldehyde + NADH <=> (S)-Propane-1,2-diol + NAD+ | cytosol | 1.1.1.77 | - | -
MLTG5: Maltodextrin glucosidase (maltoheptaose) | H2O + Maltoheptaose => D-Glucose + Maltohexaose | cytosol | 3.2.1.20 | WP_003585259.1 or WP_003661300.1 or WP_003662562.1 or WP_016383539.1 | -
MLTG4: Maltodextrin glucosidase (maltohexaose) | H2O + Maltohexaose => D-Glucose + Maltopentaose | cytosol | 3.2.1.20 | WP_003585259.1 or WP_003661300.1 or WP_003662562.1 or WP_016383539.1 | -
MLTG3: Maltodextrin glucosidase (maltopentaose) | H2O + Maltopentaose => D-Glucose + Maltotetraose | cytosol | 3.2.1.74 | WP_003585259.1 or WP_003661300.1 or WP_003662562.1 or WP_016383539.1 | -
MLTG2: Maltodextrin glucosidase (maltotetraose) | H2O + Maltotetraose => D-Glucose + Maltotriose | cytosol | - | WP_003585259.1 or WP_003661300.1 or WP_003662562.1 or WP_016383539.1 | -
MLTG1: Maltodextrin glucosidase (maltotriose) | H2O + Maltotriose => D-Glucose + Maltose | cytosol | 3.2.1.20 | WP_003585259.1 or WP_003661300.1 or WP_003662562.1 or WP_016383539.1 | -
OBTFL: 2-Oxobutanoate formate lyase | 2-Oxobutanoate + CoA => Formate + Propanoyl-CoA | cytosol | 2.3.1.54 | WP_003660924.1 or (WP_003570339.1 and WP_003660924.1) | -
PTA2: Phosphate acetyltransferase | Phosphate + Propanoyl-CoA => CoA + Propanoyl phosphate | cytosol | 2.3.1.8 | WP_003661286.1 | -
PPAKr: Propionate kinase | ADP + Propanoyl phosphate <=> ATP + Propionate (n-C3:0) | cytosol | 2.7.2.15 | WP_003662094.1 | -
ACCOAL: Acetate-CoA ligase (ADP-forming) | ATP + CoA + Propionate (n-C3:0) => ADP + Phosphate + Propanoyl-CoA | cytosol | 6.2.1.13 | - | -
PFK_2: Phosphofructokinase | ATP + D-Tagatose 6-phosphate => ADP + H+ + D-Tagatose 1,6-biphosphate | cytosol | 2.7.1.56 | WP_003565329.1 or WP_003662845.1 | -
PGLYCP: Phosphoglycolate phosphatase | 2-Phosphoglycolate + H2O => Glycolate + Phosphate | cytosol | 3.1.3.18 | WP_003563745.1 or WP_003563923.1 or WP_003661539.1 | -
GLYCTO2: Glycolate oxidase | Glycolate + Ubiquinone-8 => Glyoxylate + Ubiquinol-8 | cytosol | - | WP_003661818.1 | -
GLYCTO3: Glycolate oxidase | Glycolate + Menaquinone 8 => Glyoxylate + Menaquinol 8 | cytosol | - | WP_003661818.1 | -
GLYCTO4: Glycolate oxidase | 2-Demethylmenaquinone 8 + Glycolate => 2-Demethylmenaquinol 8 + Glyoxylate | cytosol | - | WP_003661818.1 | -
PMANM: Phosphomannomutase | D-Mannose 1-phosphate <=> D-Mannose 6-phosphate | cytosol | 5.4.2.8 | WP_016365261.1 | -
MN6PP: Mannose 6-phosphate phosphatase | H2O + D-Mannose 6-phosphate => D-Mannose + Phosphate | cytosol | - | WP_003566807.1 or WP_003662288.1 or WP_003662366.1 | -
HEX4: Hexokinase (D-mannose:ATP) | ATP + D-Mannose => ADP + H+ + D-Mannose 6-phosphate | cytosol | 2.7.1.7 | - | -
PPM: Phosphopentomutase | Alpha-D-Ribose 1-phosphate <=> Alpha-D-Ribose 5-phosphate | cytosol | 5.4.2, 5.4.2.2, 5.4.2.7 | WP_003661466.1 | -
R5PP: Ribose 5-phosphate phosphatase | H2O + Alpha-D-Ribose 5-phosphate => Phosphate + D-Ribose | cytosol | - | WP_003662288.1 or WP_003662366.1 | -
RBK: Ribokinase | ATP + D-Ribose => ADP + H+ + Alpha-D-Ribose 5-phosphate | cytosol | 2.7.1.15 | WP_003563212.1 | -
SUCR: Sucrose hydrolyzing enzyme | H2O + Sucrose => D-Fructose + D-Glucose | cytosol | 3.2.1.48 | WP_003662018.1 or WP_003662562.1 | -
TRE6PH: Trehalose-6-phosphate hydrolase | H2O + Alpha,alpha'-Trehalose 6-phosphate => D-Glucose 6-phosphate + D-Glucose | cytosol | 3.2.1.93 | WP_003573845.1 or WP_003662021.1 or WP_003662562.1 or WP_025376188.1 or WP_080543849.1 | -
VOR1b: 4-methyl-2-oxopentaoate dehydrogenase (ferredoxin) | 4-Methyl-2-oxopentanoate + CoA + Ferredoxin (oxidized form 4:2) <=> CO2 + H+ + Isovaleryl-CoA + Ferredoxin (reduced form 4:2) | cytosol | - | - | -
VOR2b: 3-methyl-2-oxobutanoate dehydrogenase (ferredoxin) | 3-Methyl-2-oxobutanoate + CoA + Ferredoxin (oxidized form 4:2) <=> CO2 + H+ + Isobutyryl-CoA + Ferredoxin (reduced form 4:2) | cytosol | - | - | -
G3PT: Glycerol-3-phosphatase | Glycerol 3-phosphate + H2O => Glycerol + Phosphate | cytosol | 3.1.3.21 | WP_003662288.1 or WP_003662366.1 | -
GLYCDx: Glycerol dehydrogenase | Glycerol + NAD+ => Dihydroxyacetone + H+ + NADH | cytosol | 1.1.1.6 | WP_003662328.1 | -
GLYK: Glycerol kinase | ATP + Glycerol => ADP + Glycerol 3-phosphate + H+ | cytosol | 2.7.1.30 | WP_003662599.1 or WP_003662830.1 | -